Cardiolipin Biosynthesis CL(12:0/i-12:0/a-13:0/a-13:0) (SMP0267236)

Organism: Mus musculus
Category: Metabolite Pathway / Metabolic

Description
Cardiolipin (CL) is an important component of the inner mitochondrial membrane where it constitutes about 20% of the total lipid composition. It is essential for the optimal function of numerous enzymes that are involved in mitochondrial energy metabolism (Wikipedia). Cardiolipin biosynthesis occurs mainly in the mitochondria, but there also exists an alternative synthesis route for CDP-diacylglycerol that takes place in the endoplasmic reticulum. This second route may supplement this pathway. All membrane-localized enzymes are coloured dark green in the image. First, dihydroxyacetone phosphate (or glycerone phosphate) from glycolysis is used by the cytosolic enzyme glycerol-3-phosphate dehydrogenase [NAD(+)] to synthesize sn-glycerol 3-phosphate. Second, the mitochondrial outer membrane enzyme glycerol-3-phosphate acyltransferase esterifies an acyl-group to the sn-1 position of sn-glycerol 3-phosphate to form 1-acyl-sn-glycerol 3-phosphate (lysophosphatidic acid or LPA). Third, the enzyme 1-acyl-sn-glycerol-3-phosphate acyltransferase converts LPA into phosphatidic acid (PA or 1,2-diacyl-sn-glycerol 3-phosphate) by esterifying an acyl-group to the sn-2 position of the glycerol backbone. PA is then transferred to the inner mitochondrial membrane to continue cardiolipin synthesis. Fourth, magnesium-dependent phosphatidate cytidylyltransferase catalyzes the conversion of PA into CDP-diacylglycerol. Fifth, CDP-diacylglycerol--glycerol-3-phosphate 3-phosphatidyltransferase synthesizes phosphatidylglycerophosphate (PGP). Sixth, phosphatidylglycerophosphatase and protein-tyrosine phosphatase dephosphorylates PGP to form phosphatidylglycerol (PG). Last, cardiolipin synthase catalyzes the synthesis of cardiolipin by transferring a phosphatidyl group from a second CDP-diacylglycerol to PG. It requires a divalent metal cation cofactor.

References
PMID 3027100, PMID 3755721, PMID 3015943, PMID 1721057, PMID 16682971, PMID 16141072